A KEGG organism pathway
Organism: Vibrio gazogenes (Prokaryotes > Bacteria > other Gammaproteobacteria > Vibrio)
The steps and any description are KEGG's general ones. This genome's genes are matched to them by orthology.

Reaction sequence 1:
(1) Sulfate => Adenylyl sulfate. ATP + Sulfate <=> Diphosphate + Adenylyl sulfate (R00529, EC 2.7.7.4). Catalysed by sulfate adenylyltransferase subunit 1: BSQ33_10750; sulfate adenylyltransferase subunit 2: BSQ33_10745.
(2) Adenylyl sulfate => 3'-Phosphoadenylyl sulfate. ATP + Adenylyl sulfate <=> ADP + 3'-Phosphoadenylyl sulfate (R00509, EC 2.7.1.25). Catalysed by adenylylsulfate kinase: BSQ33_10760.
(3) 3'-Phosphoadenylyl sulfate => Sulfite. Thioredoxin + 3'-Phosphoadenylyl sulfate <=> Thioredoxin disulfide + Sulfite + Adenosine 3',5'-bisphosphate (R02021, EC 1.8.4.8). Catalysed by phosphoadenosine phosphosulfate reductase: BSQ33_06910.
(4) Sulfite => Hydrogen sulfide. Hydrogen sulfide + 3 NADP+ + 3 H2O <=> Sulfite + 3 NADPH + 3 H+ (R00858, EC 1.8.1.2). Catalysed by sulfite reductase (NADPH) flavoprotein alpha-component: BSQ33_06920; sulfite reductase (NADPH) hemoprotein beta-component: BSQ33_06915.

Further reactions:
* Hydrogen sulfide => L-Cysteine. O-Acetyl-L-serine + Hydrogen sulfide <=> L-Cysteine + Acetate (R00897, EC 2.5.1.47). Catalysed by cysteine synthase: BSQ33_03335, BSQ33_13695.

Name of this pathway: Sulfur cycle - Vibrio gazogenes
KEGG pathway vga01320
Class: Pathway map

Sulfur is one of the six most common chemical elements CHNOPS that constitute living organisms. This map shows a biogeochemical cycle of sulfur compounds and how different microorganisms are responsible for chemical transformations under different environments including atmospheric, hydrospheric and lithospheric environments. Details of chemical reactions and responsible enzymes are shown in map00920 for Sulfur metabolism. Here chemical transformations are represented by KEGG modules, including sulfur reduction from elemental sulfur to hydrogen sulfide by sulfur-reducing bacteria and archaea, sulfide oxidation from hydrogen sulfide to elemental sulfur by sulfur-oxidizing phototrophs, sulfur oxidataion from thiosulfate to sulfate by sulfur-oxidizing chemotrophs, dissimilatory sulfate reduction by sulfate-reducing bacteria and archaea, and assimilatory sulfate reduction by both prokaryotes and eukaryotes excluding animals.

Modules complete in this genome:
* Cysteine biosynthesis, serine => cysteine (M00021)
* Assimilatory sulfate reduction, sulfate => H2S (M00176)
